Path2Models BMID000000140624: Toluene degradation
Organism: Rickettsia conorii (strain ATCC VR-613 / Malish 7)
1 reaction and 1 gene.
The model assigns no subsystems; reactions are grouped by the KEGG pathway of their KEGG reaction, so a group may be only a fragment of its pathway. Arrows are two-way because the pipeline did not curate directions.

- H2O + 3-phenylphenol + NADP(+) <=> H(+) + dioxygen + NADPH + toluene in the intracellular. Toluene,NADPH:oxogen oxidoreductase (3-hydroxylating) (EC 1.14.13.-), encoded by tolQ.